One subsystem of Path2Models BMID000000141676, a genome-scale metabolic model of Pasteurella multocida (strain Pm70): 23 reactions and 39 genes.
The model assigns no subsystems; reactions are grouped by the KEGG pathway of their KEGG reaction, so a group may be only a fragment of its pathway. Arrows are two-way because the pipeline did not curate directions.

reaction | equation | compartment | EC | gene rule | PMID
Succinate:CoA ligase (ADP-forming) | ADP + phosphate + succinyl-CoA(5-) ⇌ CoA + succinate(2-) + ATP | intracellular | 6.2.1.4, 6.2.1.5 | PM0280 or PM0281 | -
Succinate:(acceptor) oxidoreductase | H(+) + succinate(2-) + FAD ⇌ H(+) + FADH2 + fumarate(2-) | intracellular | 1.3.5.1, 1.3.99.1 | PM0198 or PM0199 or PM0200 or PM0201 | -
(S)-malate hydro-lyase (fumarate-forming) | H2O + fumarate(2-) ⇌ (S)-malate | intracellular | 4.2.1.2 | PM0823 | -
(S)-malate:NAD+ oxidoreductase | H(+) + NADH(2-) + oxaloacetate ⇌ NAD(+) + (S)-malate | intracellular | 1.1.1.299, 1.1.1.37, 1.1.1.38 | PM0550 | -
succinyl-CoA:malate CoA-transferase | succinyl-CoA(5-) + (S)-malate ⇌ (S)-malyl-CoA + succinate(2-) | intracellular | 2.8.3.- | PM0280 or PM0281 | -
5-methyltetrahydrofolate:NAD+ oxidoreductase | H(+) + NADH(2-) + (6R)-5,10-methylenetetrahydrofolate ⇌ 5-methyltetrahydrofolate(2-) + NAD(+) | intracellular | 1.5.1.20 | PM0235 | -
isocitrate hydro-lyase (cis-aconitate-forming) | H2O + cis-aconitate(3-) ⇌ isocitrate(3-) | intracellular | 4.2.1.3 | PM0204 | -
Isocitrate:NADP+ oxidoreductase (decarboxylating) | CO(2) + 2-oxoglutarate + NADPH ⇌ NADP(+) + isocitrate(3-) | intracellular | 1.1.1.42 | PM1606 | -
5,10-methylenetetrahydrofolate:NADP+ oxidoreductase | (6R)-5,10-methylenetetrahydrofolate + NADP(+) ⇌ (6R)-5,10-methenyltetrahydrofolate + NADPH | intracellular | 1.5.1.5 | PM1933 | -
5,10-Methenyltetrahydrofolate 5-hydrolase (decyclizing) | H2O + (6R)-5,10-methenyltetrahydrofolate ⇌ H(+) + 10-formyltetrahydrofolate(2-) | intracellular | 3.5.4.9, 6.3.4.3 | PM1933 | -
Formate:tetrahydrofolate ligase (ADP-forming) | ATP + formate + (6S)-5,6,7,8-tetrahydrofolate ⇌ 10-formyltetrahydrofolate(2-) + ADP + phosphate | intracellular | 3.5.4.9, 6.3.4.3 | PM0020 or PM0222 or PM1053 | -
formate:NADP+ oxidoreductase | formate + NADP(+) ⇌ CO(2) + NADPH | intracellular | 1.2.1.2, 1.2.1.43 | PM0406 or PM0407 or PM0408 or PM0409 | -
phosphate:oxaloacetate carboxy-lyase (adding phosphate;phosphoenolpyruvate-forming) | H(+) + oxaloacetate + phosphate ⇌ CO(2) + H2O + phosphoenolpyruvate | intracellular | 4.1.1.31 | PM0546 or PM1542 | -
pyruvate:ferredoxin 2-oxidoreductase (CoA-acetylating) | H(+) + CO(2) + reduced ferredoxin + acetyl-CoA(4-) ⇌ CoA + oxidized ferredoxin + pyruvate | intracellular | 1.2.7.-, 1.2.7.1 | PM0075 or PM0893 or PM0894 or PM0895 | -
2-oxoglutarate:ferredoxin oxidoreductase (decarboxylating) | 2 H(+) + CO(2) + 2 reduced ferredoxin + succinyl-CoA(5-) ⇌ CoA + 2 oxidized ferredoxin + 2-oxoglutarate | intracellular | 1.2.7.3 | PM0277 or PM0278 or PM0893 | -
Pyruvate:carbon-dioxide ligase (ADP-forming) | pyruvate + ATP + bicarbonate ⇌ H(+) + oxaloacetate + ADP + phosphate | intracellular | 6.4.1.1 | PM1421 or PM1422 or PM1423 | -
acetyl-CoA:oxaloacetate C-acetyltransferase [(pro-S)-carboxymethyl-forming, ADP-phosphorylating] | CoA + citrate + ATP ⇌ acetyl-CoA(4-) + oxaloacetate + ADP + phosphate | intracellular | 2.3.3.8, 4.1.3.6 | PM0276 | -
Acetate:CoA ligase (AMP-forming) | diphosphate(3-) + AMP + acetyl-CoA(4-) ⇌ CoA + acetate + ATP | intracellular | 6.2.1.1 | PM0692 | -
ATP:acetate phosphotransferase | acetyl phosphate(2-) + ADP ⇌ acetate + ATP | intracellular | 2.7.2.1, 2.7.2.15 | PM0704 | -
acetyl-CoA:phosphate acetyltransferase | CoA + acetyl phosphate(2-) ⇌ acetyl-CoA(4-) + phosphate | intracellular | 2.3.1.8 | PM0705 | -
Acetyl-CoA:carbon-dioxide ligase (ADP-forming) | H(+) + malonyl-CoA(5-) + ADP + phosphate ⇌ acetyl-CoA(4-) + ATP + bicarbonate | intracellular | 6.4.1.2 | PM0292 or PM0636 or PM1091 or PM1092 | -
ATP:pyruvate,water phosphotransferase | H2O + pyruvate + ATP ⇌ 2 H(+) + AMP + phosphoenolpyruvate + phosphate | intracellular | 2.7.9.2 | PM0653 | -
citrate hydro-lyase (cis-aconitate-forming) | H2O + cis-aconitate(3-) ⇌ citrate | intracellular | 4.2.1.3, 4.2.1.4 | PM0204 | -

Subsystem: Carbon fixation pathways in prokaryotes